Biosynthesis of secondary metabolites - Actinoplanes sp. OR16 (part 3 of 3)
KEGG pathway acte01110
Organism: Actinoplanes sp. OR16 (Prokaryotes > Bacteria > Actinomycetota > Actinoplanes)
The steps and any description are KEGG's general ones. This genome's genes are matched to them by orthology.
Only part of this genome's gene assignments is listed here.

Further reactions
  Phosphatidate <=> 1-Acyl-sn-glycerol 3-phosphate. Phosphatidate + CoA <=> 1-Acyl-sn-glycerol 3-phosphate + Acyl-CoA (R02241, EC 2.3.1.51). Catalysed by 1-acyl-sn-glycerol-3-phosphate acyltransferase: ACTI_02160, ACTI_32190, plsC_2 (ACTI_35520), ACTI_61840.
  1,2-Diacyl-sn-glycerol <=> Phosphatidate. ATP + 1,2-Diacyl-sn-glycerol <=> ADP + Phosphatidate (R02240, EC 2.7.1.107). Catalysed by diacylglycerol kinase (ATP): ACTI_78710.
  ADP <=> ATP. ATP + NDP <=> ADP + Nucleoside triphosphate (R00331, EC 2.7.4.6). Catalysed by nucleoside-diphosphate kinase: ndk (ACTI_32120).
  L-Ornithine <=> L-Glutamate 5-semialdehyde. L-Ornithine + 2-Oxoglutarate <=> L-Glutamate 5-semialdehyde + L-Glutamate (R00667, EC 2.6.1.13). Catalysed by ornithine--oxo-acid transaminase: rocD (ACTI_12750).
  L-Glutamate 5-semialdehyde <=> L-Glutamyl 5-phosphate. L-Glutamate 5-semialdehyde + Orthophosphate + NADP+ <=> L-Glutamyl 5-phosphate + NADPH + H+ (R03313, EC 1.2.1.41). Catalysed by glutamate-5-semialdehyde dehydrogenase: proA (ACTI_26250).
  N-Acetyl-L-glutamate 5-semialdehyde <=> N-Acetyl-L-glutamate 5-phosphate. N-Acetyl-L-glutamate 5-semialdehyde + Orthophosphate + NADP+ <=> N-Acetyl-L-glutamate 5-phosphate + NADPH + H+ (R03443, EC 1.2.1.38). Catalysed by N-acetyl-gamma-glutamyl-phosphate reductase: argC (ACTI_01760).
  N-Methylputrescine <=> 1-Methylpyrrolinium. N-Methylputrescine + Oxygen + H+ <=> 1-Methylpyrrolinium + Hydrogen peroxide + Ammonia (R04027, EC 1.4.3.21). Catalysed by primary-amine oxidase: ACTI_66680.
  sn-Glycerol 3-phosphate <=> Glycerone phosphate. sn-Glycerol 3-phosphate + NAD+ <=> Glycerone phosphate + NADH + H+ (R00842, EC 1.1.1.94). Catalysed by glycerol-3-phosphate dehydrogenase (NAD(P)+): gpsA_1 (ACTI_11040), gpsA_2 (ACTI_51570).
  sn-Glycerol 3-phosphate <=> Glycerone phosphate. sn-Glycerol 3-phosphate + NADP+ <=> Glycerone phosphate + NADPH + H+ (R00844, EC 1.1.1.94). Catalysed by glycerol-3-phosphate dehydrogenase (NAD(P)+): gpsA_1, gpsA_2.
  D-Ribulose 5-phosphate <=> D-Xylulose 5-phosphate (R01529, EC 5.1.3.1). Catalysed by ribulose-phosphate 3-epimerase: rpe (ACTI_02180).
  2-Polyprenyl-6-methoxy-1,4-benzoquinone <=> 2-Polyprenyl-3-methyl-6-methoxy-1,4-benzoquinone. 2-Polyprenyl-6-methoxy-1,4-benzoquinone + S-Adenosyl-L-methionine <=> 2-Polyprenyl-3-methyl-6-methoxy-1,4-benzoquinone + S-Adenosyl-L-homocysteine (R08774). Catalysed by demethylmenaquinone methyltransferase / 2-methoxy-6-polyprenyl-1,4-benzoquinol methylase: menG.
  D-Fructose 6-phosphate <=> D-Fructose 1,6-bisphosphate. ATP + D-Fructose 6-phosphate <=> ADP + D-Fructose 1,6-bisphosphate (R00756, EC 2.7.1.11). Catalysed by ATP-dependent phosphofructokinase / diphosphate-dependent phosphofructokinase: pfkA1 (ACTI_35620).
  D-Fructose 1,6-bisphosphate <=> Glycerone phosphate + D-Glyceraldehyde 3-phosphate (R01068, EC 4.1.2.13). Catalysed by fructose-bisphosphate aldolase, class II: fba (ACTI_22430); fructose-bisphosphate aldolase / 2-amino-3,7-dideoxy-D-threo-hept-6-ulosonate synthase: ACTI_60130.
  D-Glyceraldehyde 3-phosphate <=> Glycerone phosphate (R01015, EC 5.3.1.1). Catalysed by triosephosphate isomerase (TIM): tpiA (ACTI_37290).
  D-Ribose 5-phosphate <=> 5-Phospho-alpha-D-ribose 1-diphosphate. ATP + D-Ribose 5-phosphate <=> AMP + 5-Phospho-alpha-D-ribose 1-diphosphate (R01049, EC 2.7.6.1). Catalysed by ribose-phosphate pyrophosphokinase: ACTI_05130, prsA (ACTI_15030).
  D-Glyceraldehyde 3-phosphate + Sedoheptulose 7-phosphate <=> D-Erythrose 4-phosphate + D-Fructose 6-phosphate. Sedoheptulose 7-phosphate + D-Glyceraldehyde 3-phosphate <=> D-Erythrose 4-phosphate + D-Fructose 6-phosphate (R08575, EC 2.2.1.2). Catalysed by transaldolase: talA (ACTI_37360).
  D-Fructose 6-phosphate <=> D-Fructose 1,6-bisphosphate. D-Fructose 1,6-bisphosphate + H2O <=> D-Fructose 6-phosphate + Orthophosphate (R00762, EC 3.1.3.11). Catalysed by fructose-1,6-bisphosphatase II: glpX (ACTI_14260).
  L-Aspartate 4-semialdehyde + 6-Deoxy-5-ketofructose 1-phosphate <=> 2-Amino-3,7-dideoxy-D-threo-hept-6-ulosonic acid. L-Aspartate 4-semialdehyde + 6-Deoxy-5-ketofructose 1-phosphate <=> 2-Amino-3,7-dideoxy-D-threo-hept-6-ulosonic acid + Hydroxypyruvaldehyde phosphate (R08568, EC 2.2.1.10). Catalysed by fructose-bisphosphate aldolase / 2-amino-3,7-dideoxy-D-threo-hept-6-ulosonate synthase: ACTI_60130.
  D-Fructose 6-phosphate <=> D-Fructose 1,6-bisphosphate. Diphosphate + D-Fructose 6-phosphate <=> Orthophosphate + D-Fructose 1,6-bisphosphate (R00764, EC 2.7.1.90). Catalysed by ATP-dependent phosphofructokinase / diphosphate-dependent phosphofructokinase: pfkA1.
  L-2-Aminoadipate <=> 2-Oxoadipate. L-2-Aminoadipate + 2-Oxoglutarate <=> 2-Oxoadipate + L-Glutamate (R01939, EC 2.6.1.39). Catalysed by 2-aminoadipate transaminase: ACTI_20240, avtA.
  2-Oxoadipate <=> Glutaryl-CoA. 2-Oxoadipate + CoA + NAD+ <=> Glutaryl-CoA + CO2 + NADH + H+ (R01933, EC 1.2.1.-). Catalysed by dihydrolipoyl dehydrogenase: pdhD_2.
  Glutaryl-CoA <=> Crotonoyl-CoA. Glutaryl-CoA + Electron-transferring flavoprotein <=> Crotonoyl-CoA + Reduced electron-transferring flavoprotein + CO2 (R02488, EC 1.3.8.6). Catalysed by glutaryl-CoA dehydrogenase: ACTI_07210, gcdH (ACTI_80130).
  Indole <=> L-Tryptophan. L-Serine + Indole <=> L-Tryptophan + H2O (R00674, EC 4.2.1.20). Catalysed by tryptophan synthase alpha chain: trpA_1, trpA_2.
  S-Adenosyl-L-methionine <=> S-Adenosylmethioninamine. S-Adenosyl-L-methionine + H+ <=> S-Adenosylmethioninamine + CO2 (R00178, EC 4.1.1.50). Catalysed by S-adenosylmethionine decarboxylase: ACTI_30240.
  L-Arginine <=> Urea + L-Ornithine. L-Arginine + H2O <=> L-Ornithine + Urea (R00551, EC 3.5.3.1). Catalysed by arginase: ACTI_61520.
  L-Arginine <=> L-Citrulline. L-Arginine + H2O <=> L-Citrulline + Ammonia (R00552, EC 3.5.3.6). Catalysed by arginine deiminase: arcA_1 (ACTI_20510), arcA_2 (ACTI_39830), arcA_3 (ACTI_42780), arcA_4 (ACTI_74390).
  L-Arginine <=> Agmatine. L-Arginine <=> Agmatine + CO2 (R00566, EC 4.1.1.19). Catalysed by arginine decarboxylase: ACTI_46340; arginine decarboxylase: ACTI_82650.
  Agmatine <=> Putrescine. Agmatine + H2O <=> Putrescine + Urea (R01157, EC 3.5.3.11). Catalysed by agmatinase: speB_1 (ACTI_01280).
  Propanoyl-CoA <=> (S)-Methylmalonyl-CoA. ATP + Propanoyl-CoA + HCO3- <=> ADP + Orthophosphate + (S)-Methylmalonyl-CoA (R01859, EC 6.4.1.3). Catalysed by acetyl-CoA/propionyl-CoA/long-chain acyl-CoA carboxylase, biotin carboxylase, biotin carboxyl carrier protein: ACTI_14490; acetyl-CoA/propionyl-CoA carboxylase carboxyl transferase subunit: ACTI_34080; propionyl-CoA/long-chain acyl-CoA carboxylase carboxyl transferase subunit: ACTI_14410.
  Prephenate <=> 3-(4-Hydroxyphenyl)pyruvate. Prephenate + NAD+ <=> 3-(4-Hydroxyphenyl)pyruvate + CO2 + NADH + H+ (R01728, EC 1.3.1.12). Catalysed by prephenate dehydrogenase: ACTI_18730.
  Isocitrate <=> Oxalosuccinate. Isocitrate + NADP+ <=> Oxalosuccinate + NADPH + H+ (R01899, EC 1.1.1.42). Catalysed by isocitrate dehydrogenase: icd1 (ACTI_28030).
  Oxalosuccinate <=> 2-Oxoglutarate. Oxalosuccinate <=> 2-Oxoglutarate + CO2 (R00268, EC 1.1.1.42). Catalysed by isocitrate dehydrogenase: icd1.
  (S)-Malate <=> Fumarate. (S)-Malate <=> Fumarate + H2O (R01082, EC 4.2.1.2). Catalysed by fumarate hydratase, class I: ACTI_17490; fumarate hydratase, class II: fumC (ACTI_17460).
  D-Glucose 1-phosphate <=> alpha-D-Glucose 6-phosphate (R00959, EC 5.4.2.2). Catalysed by phosphoglucomutase: ACTI_71510.
  alpha-D-Glucose 6-phosphate <=> beta-D-Glucose 6-phosphate (R02739, EC 5.3.1.9). Catalysed by glucose-6-phosphate isomerase: pgi (ACTI_72570).
  beta-D-Glucose 6-phosphate <=> D-Glucono-1,5-lactone 6-phosphate. beta-D-Glucose 6-phosphate + NADP+ <=> D-Glucono-1,5-lactone 6-phosphate + NADPH + H+ (R02736, EC 1.1.1.363, 1.1.1.49). Catalysed by glucose-6-phosphate 1-dehydrogenase: zwf_1 (ACTI_37350), zwf1 (ACTI_51980), zwf_2 (ACTI_77100), zwf_3 (ACTI_83130).
  D-Glucono-1,5-lactone 6-phosphate <=> 6-Phospho-D-gluconate. D-Glucono-1,5-lactone 6-phosphate + H2O <=> 6-Phospho-D-gluconate (R02035, EC 3.1.1.31). Catalysed by 6-phosphogluconolactonase: pgl (ACTI_37330); 6-phosphogluconolactonase: ACTI_31000.
  6-Phospho-D-gluconate <=> D-Ribulose 5-phosphate. 6-Phospho-D-gluconate + NADP+ <=> D-Ribulose 5-phosphate + CO2 + NADPH + H+ (R01528, EC 1.1.1.44). Catalysed by 6-phosphogluconate dehydrogenase: gnd_1 (ACTI_21360), gnd_2 (ACTI_71480).
  6-Phospho-D-gluconate <=> D-Ribulose 5-phosphate. 6-Phospho-D-gluconate + NAD+ <=> D-Ribulose 5-phosphate + CO2 + NADH + H+ (R10221, EC 1.1.1.343). Catalysed by 6-phosphogluconate dehydrogenase: gnd_1, gnd_2.
  beta-D-Glucose 6-phosphate <=> D-Glucono-1,5-lactone 6-phosphate. beta-D-Glucose 6-phosphate + NAD+ <=> D-Glucono-1,5-lactone 6-phosphate + NADH + H+ (R10907, EC 1.1.1.363). Catalysed by glucose-6-phosphate 1-dehydrogenase: zwf_1, zwf1, zwf_2, zwf_3.
  alpha-D-Glucose 6-phosphate <=> beta-D-Fructose 6-phosphate (R02740, EC 5.3.1.9). Catalysed by glucose-6-phosphate isomerase: pgi.
  alpha-D-Glucose 6-phosphate <=> D-Fructose 6-phosphate (R13199, EC 5.3.1.9). Catalysed by glucose-6-phosphate isomerase: pgi.
  D-Glucose 1-phosphate <=> D-Glucose 6-phosphate (R08639, EC 5.4.2.2). Catalysed by phosphoglucomutase: ACTI_71510.
  D-Glucose 6-phosphate <=> D-Fructose 6-phosphate (R00771, EC 5.3.1.9). Catalysed by glucose-6-phosphate isomerase: pgi.
  D-Glucose 6-phosphate <=> 1D-myo-Inositol 3-phosphate (R07324, EC 5.5.1.4). Catalysed by myo-inositol-1-phosphate synthase: ACTI_21050.
  myo-Inositol <=> 2,4,6/3,5-Pentahydroxycyclohexanone. myo-Inositol + NAD+ <=> 2,4,6/3,5-Pentahydroxycyclohexanone + NADH + H+ (R01183, EC 1.1.1.18). Catalysed by myo-inositol 2-dehydrogenase / D-chiro-inositol 1-dehydrogenase: iolG (ACTI_71980), ACTI_79430.
  Starch <=> D-Glucose 1-phosphate. Starch + Orthophosphate <=> Amylose + D-Glucose 1-phosphate (R02111, EC 2.4.1.1). Catalysed by glycogen phosphorylase: ACTI_07140; 4-alpha-glucanotransferase: malQ (ACTI_13250).
  Starch <=> Maltose + Dextrin. Starch <=> Dextrin + Maltose (R02112, EC 3.2.1.1, 3.2.1.133). Catalysed by cyclomaltodextrinase / maltogenic alpha-amylase / neopullulanase: ACTI_40680; maltose alpha-D-glucosyltransferase / alpha-amylase: ACTI_12610, treS (ACTI_79930).
  Maltodextrin <=> Maltose. Maltodextrin + H2O <=> Maltose (R11262, EC 3.2.1.1, 3.2.1.133). Catalysed by cyclomaltodextrinase / maltogenic alpha-amylase / neopullulanase: ACTI_40680; maltose alpha-D-glucosyltransferase / alpha-amylase: ACTI_12610, treS.
  L-Homoserine <=> O-Succinyl-L-homoserine. Succinyl-CoA + L-Homoserine <=> CoA + O-Succinyl-L-homoserine (R01777, EC 2.3.1.46). Catalysed by homoserine O-acetyltransferase/O-succinyltransferase: metX (ACTI_60230).
  O-Succinyl-L-homoserine <=> Succinate + L-Cystathionine. O-Succinyl-L-homoserine + L-Cysteine <=> L-Cystathionine + Succinate (R03260, EC 2.5.1.48). Catalysed by cystathionine gamma-synthase: ACTI_28780.
  Succinate <=> Succinyl-CoA. ATP + Succinate + CoA <=> ADP + Orthophosphate + Succinyl-CoA (R00405, EC 6.2.1.5). Catalysed by succinyl-CoA synthetase alpha subunit: ACTI_27970; succinyl-CoA synthetase beta subunit: sucC1 (ACTI_27960).
  Succinate <=> Fumarate. Quinone + Succinate <=> Hydroquinone + Fumarate (R02164, EC 1.3.5.1). Catalysed by succinate dehydrogenase flavoprotein subunit: sdhA_1 (ACTI_13810), sdhA_2 (ACTI_35940); succinate dehydrogenase iron-sulfur subunit: ACTI_13820, sdhB (ACTI_35930); succinate dehydrogenase cytochrome b subunit: ACTI_35950.
  L-Threonine <=> Glycine. L-Threonine <=> Glycine + Acetaldehyde (R00751, EC 4.1.2.48). Catalysed by threonine aldolase: ACTI_35750.
  L-Threonine <=> 2-Oxobutanoate. L-Threonine <=> 2-Oxobutanoate + Ammonia (R00996, EC 4.3.1.19). Catalysed by threonine dehydratase: ACTI_09320, ilvA_1, ilvA_2.
  gamma-Carotene <=> Chlorobactene. gamma-Carotene + 2 Acceptor <=> Chlorobactene + 2 Reduced acceptor (R07541, EC 1.3.99.39). Catalysed by carotenoid phi-ring synthase / carotenoid chi-ring synthase: ACTI_45090.
  Penicillin <=> 6-Aminopenicillanate. Penicillin + H2O <=> Carboxylate + 6-Aminopenicillanate (R02170, EC 3.5.1.11). Catalysed by penicillin G amidase: ACTI_07760, ACTI_52790.
  Fe-coproporphyrin III <=> Coproporphyrin III. Fe-coproporphyrin III + 2 H+ <=> Coproporphyrin III + Fe2+ (R11329, EC 4.99.1.9). Catalysed by protoporphyrin/coproporphyrin ferrochelatase: hemH.
  Cadaverine <=> 5-Aminopentanal. Cadaverine + H2O + Oxygen <=> 5-Aminopentanal + Ammonia + Hydrogen peroxide (R06740, EC 1.4.3.21). Catalysed by primary-amine oxidase: ACTI_66680.
  AMP <=> ADP. ATP + AMP <=> 2 ADP (R00127, EC 2.7.4.3). Catalysed by adenylate kinase: adk_1 (ACTI_01250), adk_2 (ACTI_27030), adk_3 (ACTI_61890).
  IMP <=> 1-(5'-Phosphoribosyl)-5-formamido-4-imidazolecarboxamide. IMP + H2O <=> 1-(5'-Phosphoribosyl)-5-formamido-4-imidazolecarboxamide (R01127, EC 3.5.4.10). Catalysed by phosphoribosylaminoimidazolecarboxamide formyltransferase / IMP cyclohydrolase: purH (ACTI_28010).
  IMP <=> Xanthosine 5'-phosphate. IMP + NAD+ + H2O <=> Xanthosine 5'-phosphate + NADH + H+ (R01130, EC 1.1.1.205). Catalysed by IMP dehydrogenase: guaB_1 (ACTI_27690), guaB_2 (ACTI_27700).
  Xanthosine 5'-phosphate <=> Xanthine. Xanthosine 5'-phosphate + Diphosphate <=> Xanthine + 5-Phospho-alpha-D-ribose 1-diphosphate (R02142, EC 2.4.2.8). Catalysed by hypoxanthine phosphoribosyltransferase: hpt (ACTI_18140).
  Xanthosine 5'-phosphate <=> Xanthosine. Xanthosine 5'-phosphate + H2O <=> Xanthosine + Orthophosphate (R02719, EC 3.1.3.5). Catalysed by 5'-nucleotidase: ACTI_27900; 5'-nucleotidase: ACTI_38310; 5'/3'-nucleotidase: surE (ACTI_33970).
  Xanthosine <=> Xanthine. Xanthosine + Orthophosphate <=> Xanthine + alpha-D-Ribose 1-phosphate (R02297, EC 2.4.2.1). Catalysed by purine-nucleoside phosphorylase: deoD (ACTI_18670).
  Sulfate <=> Adenylyl sulfate. ATP + Sulfate <=> Diphosphate + Adenylyl sulfate (R00529, EC 2.7.7.4). Catalysed by sulfate adenylyltransferase subunit 1: ACTI_14970; sulfate adenylyltransferase subunit 2: ACTI_14980; sulfate adenylyltransferase: ACTI_28190.
  L-Asparagine <=> L-Aspartate. ATP + L-Aspartate + L-Glutamine + H2O <=> AMP + Diphosphate + L-Asparagine + L-Glutamate (R00578, EC 6.3.5.4). Catalysed by asparagine synthase (glutamine-hydrolysing): asnB (ACTI_06460), ACTI_47120, ACTI_76670.
  N-Acetylornithine <=> L-Ornithine. N-Acetylornithine + H2O <=> Acetate + L-Ornithine (R00669, EC 3.5.1.16). Catalysed by acetylornithine deacetylase: ACTI_58560.
  Ethanol <=> Acetaldehyde. Ethanol + NADP+ <=> Acetaldehyde + NADPH + H+ (R00746, EC 1.1.1.2). Catalysed by alcohol dehydrogenase (NADP+): ACTI_59940.
  Ethanol <=> Acetaldehyde. Ethanol + NAD+ <=> Acetaldehyde + NADH + H+ (R00754, EC 1.1.1.1). Catalysed by S-(hydroxymethyl)glutathione dehydrogenase / alcohol dehydrogenase: ACTI_13960, ACTI_73810; acetaldehyde dehydrogenase / alcohol dehydrogenase: adhE (ACTI_28040); alcohol dehydrogenase, propanol-preferring: ACTI_84080.
  5-Phosphoribosylamine <=> 5-Phospho-alpha-D-ribose 1-diphosphate. 5-Phosphoribosylamine + Diphosphate + L-Glutamate <=> L-Glutamine + 5-Phospho-alpha-D-ribose 1-diphosphate + H2O (R01072, EC 2.4.2.14). Catalysed by amidophosphoribosyltransferase: purF (ACTI_22610).
  L-Leucine <=> 4-Methyl-2-oxopentanoate. L-Leucine + H2O + NAD+ <=> 4-Methyl-2-oxopentanoate + Ammonia + NADH + H+ (R01088, EC 1.4.1.9). Catalysed by leucine dehydrogenase: ACTI_83790.
  L-Leucine <=> 4-Methyl-2-oxopentanoate. L-Leucine + 2-Oxoglutarate <=> 4-Methyl-2-oxopentanoate + L-Glutamate (R01090, EC 2.6.1.42). Catalysed by branched-chain amino acid aminotransferase: ACTI_11310, ilvE2.
  Butanoyl-CoA <=> Crotonoyl-CoA. Butanoyl-CoA + FAD <=> FADH2 + Crotonoyl-CoA (R01175, EC 1.3.3.6). Catalysed by acyl-CoA oxidase: ACTI_82100.
  alpha-D-Glucose <=> beta-D-Glucose (R01602, EC 5.1.3.3). Catalysed by aldose 1-epimerase: galM_1 (ACTI_24680), galM_2 (ACTI_44180), ACTI_68050.
  beta-D-Glucose <=> beta-D-Glucose 6-phosphate. Polyphosphate + beta-D-Glucose <=> Polyphosphate + beta-D-Glucose 6-phosphate (R02187, EC 2.7.1.63). Catalysed by polyphosphate glucokinase: ACTI_79860.
  Apo-[acyl-carrier protein] <=> Acyl-carrier protein. CoA + Apo-[acyl-carrier protein] <=> Adenosine 3',5'-bisphosphate + Acyl-carrier protein (R01625, EC 2.7.8.7). Catalysed by holo-[acyl-carrier protein] synthase: acpS (ACTI_27420); enterobactin synthetase component D / holo-[acyl-carrier protein] synthase: ACTI_07130.
  (S)-3-Hydroxybutanoyl-CoA <=> Acetoacetyl-CoA. (S)-3-Hydroxybutanoyl-CoA + NAD+ <=> Acetoacetyl-CoA + NADH + H+ (R01975, EC 1.1.1.35). Catalysed by 3-hydroxyacyl-CoA dehydrogenase / enoyl-CoA hydratase / 3-hydroxybutyryl-CoA epimerase: ACTI_00670.
  alpha-D-Glucose <=> alpha-D-Glucose 6-phosphate. Polyphosphate + alpha-D-Glucose <=> Polyphosphate + alpha-D-Glucose 6-phosphate (R02189, EC 2.7.1.63). Catalysed by polyphosphate glucokinase: ACTI_79860.
  N-Acetylornithine <=> N-Acetyl-L-glutamate 5-semialdehyde. N-Acetylornithine + 2-Oxoglutarate <=> N-Acetyl-L-glutamate 5-semialdehyde + L-Glutamate (R02283, EC 2.6.1.11). Catalysed by acetylornithine/N-succinyldiaminopimelate aminotransferase: argD (ACTI_01730).
  Prunasin <=> Mandelonitrile. Prunasin + H2O <=> Mandelonitrile + D-Glucose (R02558, EC 3.2.1.21). Catalysed by beta-glucosidase: ACTI_30650, ACTI_32630, ACTI_40290; beta-glucosidase: bglB, ACTI_68660.
  Prunasin <=> Amygdalin. Prunasin + D-Glucose <=> Amygdalin + H2O (R02985, EC 3.2.1.21). Catalysed by beta-glucosidase: ACTI_30650, ACTI_32630, ACTI_40290; beta-glucosidase: bglB, ACTI_68660.
  (S)-3-Hydroxybutanoyl-CoA <=> Crotonoyl-CoA. (S)-3-Hydroxybutanoyl-CoA <=> Crotonoyl-CoA + H2O (R03026, EC 4.2.1.17). Catalysed by enoyl-CoA hydratase: ACTI_11630; 3-hydroxyacyl-CoA dehydrogenase / enoyl-CoA hydratase / 3-hydroxybutyryl-CoA epimerase: ACTI_00670.
  (S)-2-Methylbutanoyl-CoA <=> 2-Methylbut-2-enoyl-CoA. (S)-2-Methylbutanoyl-CoA + Acceptor <=> 2-Methylbut-2-enoyl-CoA + Reduced acceptor (R03172, EC 1.3.8.5). Catalysed by short-chain 2-methylacyl-CoA dehydrogenase: ACTI_21640.
  Links (S)-2-Methylbutanoyl-CoA and CoA. (S)-2-Methylbutanoyl-CoA + Enzyme N6-(dihydrolipoyl)lysine <=> CoA + [Dihydrolipoyllysine-residue (2-methylpropanoyl)transferase] S-(2-methylbutanoyl)dihydrolipoyllysine (R03174, EC 2.3.1.168). Catalysed by 2-oxoisovalerate dehydrogenase E2 component (dihydrolipoyl transacylase): ACTI_53410.
  5-Phosphoribosylamine <=> 5'-Phosphoribosylglycinamide. ATP + 5-Phosphoribosylamine + Glycine <=> ADP + Orthophosphate + 5'-Phosphoribosylglycinamide (R04144, EC 6.3.4.13). Catalysed by phosphoribosylamine---glycine ligase: purD (ACTI_22520).
  5'-Phosphoribosylglycinamide <=> 5'-Phosphoribosyl-N-formylglycinamide. 10-Formyltetrahydrofolate + 5'-Phosphoribosylglycinamide <=> Tetrahydrofolate + 5'-Phosphoribosyl-N-formylglycinamide (R04325, EC 2.1.2.2). Catalysed by phosphoribosylglycinamide formyltransferase 1: purN (ACTI_28000).
  5'-Phosphoribosyl-N-formylglycinamide <=> 2-(Formamido)-N1-(5'-phosphoribosyl)acetamidine. ATP + 5'-Phosphoribosyl-N-formylglycinamide + L-Glutamine + H2O <=> ADP + Orthophosphate + 2-(Formamido)-N1-(5'-phosphoribosyl)acetamidine + L-Glutamate (R04463, EC 6.3.5.3). Catalysed by phosphoribosylformylglycinamidine synthase subunit PurS: purS (ACTI_22560); phosphoribosylformylglycinamidine synthase subunit PurQ / glutaminase: purL_1; phosphoribosylformylglycinamidine synthase subunit PurL: purL_2 (ACTI_22580).
  2-(Formamido)-N1-(5'-phosphoribosyl)acetamidine <=> Aminoimidazole ribotide. ATP + 2-(Formamido)-N1-(5'-phosphoribosyl)acetamidine <=> ADP + Orthophosphate + Aminoimidazole ribotide (R04208, EC 6.3.3.1). Catalysed by phosphoribosylformylglycinamidine cyclo-ligase: purM (ACTI_22620).
  Aminoimidazole ribotide <=> 5-Carboxyamino-1-(5-phospho-D-ribosyl)imidazole. ATP + Aminoimidazole ribotide + HCO3- <=> ADP + Orthophosphate + 5-Carboxyamino-1-(5-phospho-D-ribosyl)imidazole (R07404, EC 6.3.4.18). Catalysed by 5-(carboxyamino)imidazole ribonucleotide synthase: purK (ACTI_28900).
  5-Carboxyamino-1-(5-phospho-D-ribosyl)imidazole <=> 1-(5-Phospho-D-ribosyl)-5-amino-4-imidazolecarboxylate (R07405, EC 5.4.99.18). Catalysed by 5-(carboxyamino)imidazole ribonucleotide mutase: purE (ACTI_28910).
  1-(5-Phospho-D-ribosyl)-5-amino-4-imidazolecarboxylate <=> 1-(5'-Phosphoribosyl)-5-amino-4-(N-succinocarboxamide)-imidazole. ATP + 1-(5-Phospho-D-ribosyl)-5-amino-4-imidazolecarboxylate + L-Aspartate <=> ADP + Orthophosphate + 1-(5'-Phosphoribosyl)-5-amino-4-(N-succinocarboxamide)-imidazole (R04591, EC 6.3.2.6). Catalysed by phosphoribosylaminoimidazole-succinocarboxamide synthase: purC (ACTI_19030).
  1-(5'-Phosphoribosyl)-5-amino-4-(N-succinocarboxamide)-imidazole <=> 1-(5'-Phosphoribosyl)-5-amino-4-imidazolecarboxamide. 1-(5'-Phosphoribosyl)-5-amino-4-(N-succinocarboxamide)-imidazole <=> Fumarate + 1-(5'-Phosphoribosyl)-5-amino-4-imidazolecarboxamide (R04559, EC 4.3.2.2). Catalysed by adenylosuccinate lyase: ACTI_22540.
  1-(5'-Phosphoribosyl)-5-amino-4-imidazolecarboxamide <=> 1-(5'-Phosphoribosyl)-5-formamido-4-imidazolecarboxamide. 10-Formyltetrahydrofolate + 1-(5'-Phosphoribosyl)-5-amino-4-imidazolecarboxamide <=> Tetrahydrofolate + 1-(5'-Phosphoribosyl)-5-formamido-4-imidazolecarboxamide (R04560, EC 2.1.2.3). Catalysed by phosphoribosylaminoimidazolecarboxamide formyltransferase / IMP cyclohydrolase: purH.
  (2S,3S)-3-Hydroxy-2-methylbutanoyl-CoA <=> 2-Methylacetoacetyl-CoA. (2S,3S)-3-Hydroxy-2-methylbutanoyl-CoA + NAD+ <=> 2-Methylacetoacetyl-CoA + NADH + H+ (R04203, EC 1.1.1.35). Catalysed by 3-hydroxyacyl-CoA dehydrogenase / enoyl-CoA hydratase / 3-hydroxybutyryl-CoA epimerase: ACTI_00670.
  (2S,3S)-3-Hydroxy-2-methylbutanoyl-CoA <=> 2-Methylbut-2-enoyl-CoA. (2S,3S)-3-Hydroxy-2-methylbutanoyl-CoA <=> 2-Methylbut-2-enoyl-CoA + H2O (R04204, EC 4.2.1.17). Catalysed by enoyl-CoA hydratase: ACTI_11630; 3-hydroxyacyl-CoA dehydrogenase / enoyl-CoA hydratase / 3-hydroxybutyryl-CoA epimerase: ACTI_00670.
  2-Octaprenyl-6-methoxy-1,4-benzoquinone <=> 2-Octaprenyl-3-methyl-6-methoxy-1,4-benzoquinone. 2-Octaprenyl-6-methoxy-1,4-benzoquinone + S-Adenosyl-L-methionine <=> 2-Octaprenyl-3-methyl-6-methoxy-1,4-benzoquinone + S-Adenosyl-L-homocysteine (R04990). Catalysed by demethylmenaquinone methyltransferase / 2-methoxy-6-polyprenyl-1,4-benzoquinol methylase: menG.
  2-Octaprenyl-3-methyl-5-hydroxy-6-methoxy-1,4-benzoquinone <=> Ubiquinone-8. 2-Octaprenyl-3-methyl-5-hydroxy-6-methoxy-1,4-benzoquinone + S-Adenosyl-L-methionine <=> Ubiquinone-8 + S-Adenosyl-L-homocysteine (R05614, EC 2.1.1.64). Catalysed by 2-polyprenyl-6-hydroxyphenyl methylase / 3-demethylubiquinone-9 3-methyltransferase: ubiG.
  dTDP-6-deoxy-beta-L-talose <=> dTDP-L-rhamnose (R10279, EC 5.1.3.25). Catalysed by dTDP-L-rhamnose 4-epimerase: galE3 (ACTI_44990).
  Very-long-chain acyl-CoA <=> Very-long-chain alpha-carboxyacyl-CoA. ATP + Very-long-chain acyl-CoA + HCO3- <=> ADP + Orthophosphate + Very-long-chain alpha-carboxyacyl-CoA (R13256, EC 6.4.1.-). Catalysed by acetyl-CoA/propionyl-CoA/long-chain acyl-CoA carboxylase, biotin carboxylase, biotin carboxyl carrier protein: ACTI_14490; propionyl-CoA/long-chain acyl-CoA carboxylase carboxyl transferase subunit: ACTI_14410.
  Bilirubin <=> Biliverdin. Bilirubin + Oxidised coenzyme F420-(gamma-Glu)n <=> Biliverdin + Reduced coenzyme F420-(gamma-Glu)n (R12481, EC 1.3.98.-). Catalysed by F420H(2)-dependent biliverdin reductase: ACTI_77210.
  Links Very-long-chain acyl-[acyl-carrier protein] and Very-long-chain trans-2-enoyl-[acyl-carrier protein]. Very-long-chain acyl-[acyl-carrier protein] + NAD+ <=> Very-long-chain trans-2-enoyl-[acyl-carrier protein] + NADH + H+ (R13265, EC 1.3.1.118). Catalysed by meromycolic acid enoyl-[acyl-carrier protein] reductase: ACTI_38290.
  UDP-glucose <=> D-Glucose 1-phosphate. UTP + D-Glucose 1-phosphate <=> Diphosphate + UDP-glucose (R00289, EC 2.7.7.9). Catalysed by UTP--glucose-1-phosphate uridylyltransferase: ACTI_15400.
  UDP-glucose <=> Amylose. UDP-glucose + Amylose <=> UDP + Amylose (R00292, EC 2.4.1.11). Catalysed by glycogen synthase: ACTI_04140.
  D-Fructose <=> D-Fructose 6-phosphate. ATP + D-Fructose <=> ADP + D-Fructose 6-phosphate (R00760, EC 2.7.1.4). Catalysed by fructokinase: ACTI_38180.
  Sucrose <=> D-Fructose. Sucrose + H2O <=> D-Fructose + D-Glucose (R00801, EC 3.2.1.20). Catalysed by alpha-glucosidase: ACTI_56790.
  UDP-glucose <=> alpha,alpha'-Trehalose 6-phosphate. UDP-glucose + alpha-D-Glucose 6-phosphate <=> UDP + alpha,alpha'-Trehalose 6-phosphate (R02737, EC 2.4.1.15). Catalysed by trehalose 6-phosphate synthase: otsA_1 (ACTI_31730), otsA_2 (ACTI_35500).
  alpha,alpha'-Trehalose 6-phosphate <=> alpha,alpha-Trehalose. alpha,alpha'-Trehalose 6-phosphate + H2O <=> alpha,alpha-Trehalose + Orthophosphate (R02778, EC 3.1.3.12). Catalysed by trehalose 6-phosphate phosphatase: ACTI_14310.
  (S)-3-Methyl-2-oxopentanoic acid + Enzyme N6-(lipoyl)lysine <=> [Dihydrolipoyllysine-residue (2-methylpropanoyl)transferase] S-(2-methylbutanoyl)dihydrolipoyllysine + CO2 (R04225, EC 1.2.4.4). Catalysed by 2-oxoisovalerate dehydrogenase E1 component subunit alpha: pdhA_1 (ACTI_22170), pdhA_2 (ACTI_53430), pdhA_3 (ACTI_58980); 2-oxoisovalerate dehydrogenase E1 component: ACTI_34210.
  Prephytoene diphosphate <=> all-trans-Phytoene + Diphosphate (R07270, EC 2.5.1.32). Catalysed by 15-cis-phytoene synthase: crtB.
  Enzyme N6-(dihydrolipoyl)lysine + NAD+ <=> Enzyme N6-(lipoyl)lysine + NADH + H+ (R07618, EC 1.8.1.4). Catalysed by dihydrolipoyl dehydrogenase: pdhD_2.
  Long-chain acyl-[acyl-carrier protein] + NAD+ <=> Long-chain trans-2-enoyl-[acyl-carrier protein] + NADH + H+ (R13261, EC 1.3.1.118). Catalysed by meromycolic acid enoyl-[acyl-carrier protein] reductase: ACTI_38290.

Other genes on the map
  nos (ACTI_12300): nitric-oxide synthase, bacterial [K00491; EC 1.14.14.47]
  ACTI_44830: pyruvate, phosphate dikinase [K01006; EC 2.7.9.1]
  ACTI_10820: hypothetical protein [K03621; EC 2.3.1.274]

Modules complete in this genome
  Valine/isoleucine biosynthesis, pyruvate => valine / 2-oxobutanoate => isoleucine (M00019)
  Histidine biosynthesis, PRPP => histidine (M00026)
  Glyoxylate cycle (M00012)
  Threonine biosynthesis, aspartate => homoserine => threonine (M00018)
  C5 isoprenoid biosynthesis, non-mevalonate pathway (M00096)
  Lycopene biosynthesis, geranylgeranyl-PP => lycopene (M00097)
  Leucine biosynthesis, 2-oxoisovalerate => 2-oxoisocaproate (M00432)
  dTDP-L-Rha biosynthesis, Glc-1P => dTDP-L-Rha (M00793)
  Ornithine-ammonia cycle (M00978)
